431947.7 (emmamglass/PATHGENN): Transport
Organism: Porphyromonas gingivalis ATCC 33277
45 reactions.
The model file names no subsystems; reactions are grouped by the subsystem or pathway that their identifiers have in BiGG, VMH, KEGG or MetaCyc, so a group may be only a fragment of its pathway.

1. sulfate transport exchange via proton symport (rxn10604_c)
   H+ [extracellular] + Sulfite [extracellular] <=> H+ [cytosol] + Sulfite [cytosol]

2. Trithionate Reductase (rxn30531_c)
   Trithionate [extracellular] + Menaquinol 8 [extracellular] <=> Menaquinone 8 [cytosol] + Sulfite [cytosol] + H2S2O3 [cytosol]

3. Tetrathionate Reductase (rxn13752_c)
   Tetrathionate [extracellular] + methymenaquinol 7 [extracellular] <=> 2 H2S2O3 [cytosol] + methylmenaquinone 7 [cytosol]

4. Sulfite Reductase (methylmenaquinone) (rxn13746_c)
   3 methymenaquinol 7 [extracellular] + Sulfite [extracellular] <=> 3 methylmenaquinone 7 [cytosol] + 3 H2O [cytosol] + H2S [cytosol]

5. Light_rxn_1 (rxn31584_c)
   2 NADPH [cytosol] + O2 [cytosol] + 14 H+ [cytosol] => 2 H2O [extracellular] + 2 NADP [cytosol] + 12 H+ [extracellular]

6. Cotransport of L-methionine and H+ (rxn47471_c)
   2 L-Methionine [extracellular] + 2 H+ [extracellular] <=> 2 L-Methionine [cytosol] + 2 H+ [cytosol]

7. L-tyrosine transport via diffusion (extracellular to periplasm) (rxn09339_c)
   L-Tyrosine [extracellular] <=> L-Tyrosine [cytosol]

8. Cotransport of L-leucine and H+ (rxn46214_c)
   2 L-Leucine [extracellular] + 2 H+ [extracellular] <=> 2 H+ [cytosol] + 2 L-Leucine [cytosol]

9. Oxaloacetate Decarboxylase (na pump) (rxn30509_c)
   Oxaloacetate [extracellular] + H+ [extracellular] + 2 Na+ [extracellular] <=> CO2 [cytosol] + Pyruvate [cytosol] + 2 Na+ [cytosol]

10. tryptophan uptake (rxn05222_c)
   L-Tryptophan [extracellular] <=> L-Tryptophan [cytosol]

11. Cotransport of L-cysteine and H+ (rxn47074_c)
   2 L-Cysteine [extracellular] + 2 H+ [extracellular] <=> 2 H+ [cytosol] + 2 L-Cysteine [cytosol]

12. Folate Transport (Plasma Membrane) (rxn29888_c)
   Folate [extracellular] <=> Folate [cytosol]

13. Cotransport of L-alanine and H+ (rxn47859_c)
   2 L-Alanine [extracellular] + 2 H+ [extracellular] <=> 2 L-Alanine [cytosol] + 2 H+ [cytosol]

14. Thiamine transport via diffusion (extracellular to periplasm) (rxn09300_c)
   Thiamin [extracellular] <=> Thiamin [cytosol]

15. nitrite Reductase (Menaquinole-8, periplasm) (rxn09019_c)
   Nitrite [extracellular] + H+ [extracellular] + 3 Menaquinol 8 [extracellular] => 2 H2O [cytosol] + NH3 [cytosol] + 3 Menaquinone 8 [cytosol]

16. manganese transport in via permease (no H+) (rxn08947_c)
   Mn2+ [extracellular] <=> Mn2+ [cytosol]

17. calcium (Ca+2) transport via diffusion (extracellular to periplasm) (rxn08186_c)
   Ca2+ [extracellular] <=> Ca2+ [cytosol]

18. deoxycytidine transport via diffusion (extracellular to periplasm) (rxn08317_c)
   Deoxycytidine [extracellular] <=> Deoxycytidine [cytosol]

19. magnesium transport in/out via permease (no H+) (rxn05616_c), EC 1.A.35.-.-
   Mg [extracellular] <=> Mg [cytosol]

20. Cotransport of L-histidine and H+ (rxn44825_c)
   2 L-Histidine [extracellular] + 2 H+ [extracellular] <=> 2 H+ [cytosol] + 2 L-Histidine [cytosol]

21. Vitamin B6 Transport (Plasma Membrane) (rxn13097_c)
   Pyridoxol [extracellular] <=> Pyridoxol [cytosol]

22. L-proline transport via diffusion (extracellular to periplasm) (rxn09193_c)
   L-Proline [extracellular] <=> L-Proline [cytosol]

23. Biotin ABC transporter (rxn05223_c)
   BIOT [extracellular] + H2O [extracellular] + ATP [cytosol] => ADP [cytosol] + Phosphate [cytosol] + H+ [cytosol] + BIOT [cytosol]

24. Orotate transport via proton symport (2 H) (periplasm) (rxn09049_c)
   Orotate [extracellular] + 2 H+ [extracellular] <=> 2 H+ [cytosol] + Orotate [cytosol]

25. Nonpolar-Amino-Acid-Transporting Atpase (rxn05168_c), EC 3.6.3.22
   L-Valine [extracellular] + H2O [extracellular] + ATP [cytosol] => ADP [cytosol] + Phosphate [cytosol] + H+ [cytosol] + L-Valine [cytosol]

26. Trans-Rxnbwi-115362.Ce.Maizeexp.Val_Val (rxn05245_c)
   L-Valine [extracellular] <=> L-Valine [cytosol]

27. Fructose-6-phosphate transport via phosphate antiport (rxn05554_c)
   D-fructose-6-phosphate [extracellular] + 2 Phosphate [extracellular] <=> 2 Phosphate [cytosol] + D-fructose-6-phosphate [cytosol]

28. D-Fructose 6-phosphate transport via proton symport (rxn12537_c)
   H+ [extracellular] + D-fructose-6-phosphate [extracellular] <=> H+ [cytosol] + D-fructose-6-phosphate [cytosol]

29. Chloride/Proton Antiport (rxn08233_c)
   2 Cl- [extracellular] + H+ [extracellular] <=> H+ [cytosol] + 2 Cl- [cytosol]

30. TRANS-RXN-227.cm (rxn29082_c)
   Citrulline [extracellular] <=> Citrulline [cytosol]

31. Cotransport of L-phenylalanine and H+ (rxn40745_c)
   2 L-Phenylalanine [extracellular] + 2 H+ [extracellular] <=> 2 L-Phenylalanine [cytosol] + 2 H+ [cytosol]

32. Riboflavin permease (rxn05224_c)
   Riboflavin [extracellular] <=> Riboflavin [cytosol]

33. Pantothenate sodium symporter (periplasm) (rxn09165_c)
   PAN [extracellular] + Na+ [extracellular] <=> PAN [cytosol] + Na+ [cytosol]

34. 3-Oxalomalate transport via proton symport (rxn12545_c)
   3-Oxalomalate [extracellular] + 3 H+ [extracellular] <=> 3-Oxalomalate [cytosol] + 3 H+ [cytosol]

35. Trans-Rxnavi-26458.Ce.Brachyexp.Adenosine_Adenosine (rxn11000_c)
   Adenosine [extracellular] <=> Adenosine [cytosol]

36. Nitrite Transport In Via Proton Symport, Reversible (rxn05625_c)
   Nitrite [extracellular] + H+ [extracellular] <=> H+ [cytosol] + Nitrite [cytosol]

37. cobalt (Co+2) transport via diffusion (extracellular to periplasm) (rxn08241_c)
   Co2+ [extracellular] <=> Co2+ [cytosol]

38. L-Isoleucine Transport In Via Sodium Symport (rxn05241_c)
   L-Isoleucine [extracellular] + Na+ [extracellular] <=> L-Isoleucine [cytosol] + Na+ [cytosol]

39. Asparagine/Na+ symporter (rxn34491_c)
   L-Asparagine [extracellular] + Na+ [extracellular] <=> L-Asparagine [cytosol] + Na+ [cytosol]

40. sodium independent glutamine/arginine exchange (rxn27379_c)
   L-Arginine [extracellular] + L-Glutamine [extracellular] <=> L-Arginine [cytosol] + L-Glutamine [cytosol]

41. Aspartate-glutamate transporter (rxn13231_c)
   L-Glutamate [extracellular] + L-Aspartate [extracellular] <=> L-Glutamate [cytosol] + L-Aspartate [cytosol]

42. Trans-Rxnbwi-115362.Ce.Maizeexp.Lys_Lys (rxn10834_c)
   L-Lysine [extracellular] <=> L-Lysine [cytosol]

43. Cotransport of L-serine and H+ (rxn42988_c)
   2 L-Serine [extracellular] + 2 H+ [extracellular] <=> 2 L-Serine [cytosol] + 2 H+ [cytosol]

44. Cotransport of L-glycine and H+ (rxn42058_c)
   2 Glycine [extracellular] + 2 H+ [extracellular] <=> 2 Glycine [cytosol] + 2 H+ [cytosol]

45. L-threonine  via sodium symport (periplasm) (rxn09306_c)
   L-Threonine [extracellular] + Na+ [extracellular] <=> L-Threonine [cytosol] + Na+ [cytosol]